A KEGG organism pathway
Organism: Niallia sp. Kr1 (Prokaryotes > Bacteria > Bacilli > Niallia)
Genes are placed on KEGG's reference pathway by orthology. The organism may not use every step.
Only part of this genome's gene assignments is listed here.

[Genes]
  secG (Q5760_04560): preprotein translocase subunit SecG [K03075]
  ftsY (Q5760_16265): fused signal recognition particle receptor [K03110]

The pathway described above: Bacterial secretion system - Niallia sp. Kr1
KEGG pathway niak03070
Class: Environmental Information Processing > Membrane transport
